A KEGG organism pathway
Organism: Streptococcus pneumoniae ST556 (serotype 19F) (Prokaryotes > Bacteria > Bacilli > Streptococcus)
Genes are placed on KEGG's reference pathway by orthology. The organism may not use every step.

Reactions:
NADPH + Glutathione disulfide => NADP+ + Glutathione. 2 Glutathione + NADP+ <=> Glutathione disulfide + NADPH + H+ (R00115, EC 1.8.1.7). Catalysed by glutathione reductase (NADPH): MYY_1408.
Glutathione => Glutathione disulfide. Hydrogen peroxide + 2 Glutathione <=> Glutathione disulfide + 2 H2O (R00274, EC 1.11.1.9). Catalysed by glutathione peroxidase: MYY_0396.
Cys-Gly => Glycine + L-Cysteine. Cys-Gly + H2O <=> L-Cysteine + Glycine (R00899, EC 3.4.11.2). Catalysed by aminopeptidase N: MYY_1394.
R-S-Cysteinylglycine => S-Substituted L-cysteine + Glycine. R-S-Cysteinylglycine + H2O <=> S-Substituted L-cysteine + Glycine (R04951, EC 3.4.11.2). Catalysed by aminopeptidase N: MYY_1394.
NADP+ => NADPH. 6-Phospho-D-gluconate + NADP+ <=> D-Ribulose 5-phosphate + CO2 + NADPH + H+ (R01528, EC 1.1.1.44). Catalysed by 6-phosphogluconate dehydrogenase: MYY_0452.
NADP+ => NADPH. beta-D-Glucose 6-phosphate + NADP+ <=> D-Glucono-1,5-lactone 6-phosphate + NADPH + H+ (R02736, EC 1.1.1.363, 1.1.1.49). Catalysed by glucose-6-phosphate 1-dehydrogenase: MYY_0997.
Putrescine => Spermidine. S-Adenosylmethioninamine + Putrescine <=> 5'-Methylthioadenosine + Spermidine (R01920, EC 2.5.1.16). Catalysed by spermidine synthase: MYY_1281.
Cadaverine => Aminopropylcadaverine. S-Adenosylmethioninamine + Cadaverine <=> 5'-Methylthioadenosine + Aminopropylcadaverine (R08359, EC 2.5.1.16). Catalysed by spermidine synthase: MYY_1281.

This pathway is Glutathione metabolism - Streptococcus pneumoniae ST556 (serotype 19F).
KEGG pathway snd00480
Class: Metabolism > Metabolism of other amino acids
